Cardiolipin Biosynthesis CL(13:0/a-13:0/15:0/a-25:0) (SMP0196050)

Organism: Homo sapiens
Category: Metabolite Pathway / Metabolic

Description:
Cardiolipin (CL) is an important component of the inner mitochondrial membrane where it constitutes about 20% of the total lipid composition. It is essential for the optimal function of numerous enzymes that are involved in mitochondrial energy metabolism (Wikipedia). Cardiolipin biosynthesis occurs mainly in the mitochondria, but there also exists an alternative synthesis route for CDP-diacylglycerol that takes place in the endoplasmic reticulum. This second route may supplement this pathway. All membrane-localized enzymes are coloured dark green in the image. First, dihydroxyacetone phosphate (or glycerone phosphate) from glycolysis is used by the cytosolic enzyme glycerol-3-phosphate dehydrogenase [NAD(+)] to synthesize sn-glycerol 3-phosphate. Second, the mitochondrial outer membrane enzyme glycerol-3-phosphate acyltransferase esterifies an acyl-group to the sn-1 position of sn-glycerol 3-phosphate to form 1-acyl-sn-glycerol 3-phosphate (lysophosphatidic acid or LPA). Third, the enzyme 1-acyl-sn-glycerol-3-phosphate acyltransferase converts LPA into phosphatidic acid (PA or 1,2-diacyl-sn-glycerol 3-phosphate) by esterifying an acyl-group to the sn-2 position of the glycerol backbone. PA is then transferred to the inner mitochondrial membrane to continue cardiolipin synthesis. Fourth, magnesium-dependent phosphatidate cytidylyltransferase catalyzes the conversion of PA into CDP-diacylglycerol. Fifth, CDP-diacylglycerol--glycerol-3-phosphate 3-phosphatidyltransferase synthesizes phosphatidylglycerophosphate (PGP). Sixth, phosphatidylglycerophosphatase and protein-tyrosine phosphatase dephosphorylates PGP to form phosphatidylglycerol (PG). Last, cardiolipin synthase catalyzes the synthesis of cardiolipin by transferring a phosphatidyl group from a second CDP-diacylglycerol to PG. It requires a divalent metal cation cofactor.

References:
PMID 16678169, PMID 21173190, PMID 22409430, PMID 18238778, PMID 24549054, PMID 7772607, PMID 14702039, PMID 17974005